Cholesterol metabolism in Acinetobacter baumannii AB 2007 09 110 01 7
Subsystem of AGORA2 Acinetobacter baumannii AB 2007 09 110 01 7, a genome-scale metabolic model of Acinetobacter baumannii AB 2007 09 110 01 7, version 2.01. It holds 3 reactions and 2 genes.

- Dimethylallyl diphosphate + Isopentenyl diphosphate → Geranyl diphosphate + Diphosphate in the cytosol. Dimethylallyltranstransferase (EC 2.5.1.1), encoded by unknown genes and B748_RS0101430 and unknown gene. Rhea 22411; KEGG R01658; MetaNetX MNXR97512.
- Geranyl diphosphate + Isopentenyl diphosphate → Farnesyl diphosphate + Diphosphate in the cytosol. Geranyltranstransferase (EC 2.5.1.10), encoded by B748_RS0101430 and unknown genes. Rhea 19364; KEGG R02003; MetaNetX MNXR99634.
- Farnesyl diphosphate + Isopentenyl diphosphate → Diphosphate + trans,trans,cis-Geranylgeranyl diphosphate in the cytosol. Farnesyltranstransferase (Trans, Trans, Cis-Geranylgeranyl Diphosphate-Generating) (EC 2.5.1.-), encoded by B748_RS0114515. MetaNetX MNXR99666.